heptadecane biosynthesis in an organism or community that the file does not name
Subsystem of GCA_000828055.2 (dienerlab/2026_strain_course), a genome-scale metabolic model of an organism or community that the file does not name. It holds 4 reactions and 1 gene.

1. myristate-[acyl-carrier-protein] ligase (rxn08014_c0), EC 6.2.1.20
   ATP + ACP + Myristic acid -> PPi + H+ + AMP + Myristoyl-ACP  (cytosol)
   Genes: CP010523_2_866
   MetaNetX MNXR117985

2. laurate-[acyl-carrier-protein] ligase (rxn08020_c0), EC 6.2.1.20
   ATP + ACP + ddca -> PPi + H+ + AMP + Dodecanoyl-ACP  (cytosol)
   Genes: CP010523_2_866
   MetaNetX MNXR117984

3. acyl-[acyl-carrier-protein] synthetase  (n-C10:0) (rxn08021_c0), EC 6.2.1.20
   ATP + ACP + Decanoate -> PPi + H+ + AMP + Decanoyl-ACP  (cytosol)
   Genes: CP010523_2_866

4. acyl-[acyl-carrier-protein] synthetase  (n-C8:0) (rxn08022_c0), EC 6.2.1.20
   ATP + ACP + octanoate -> PPi + H+ + AMP + Octanoyl-ACP  (cytosol)
   Genes: CP010523_2_866
   MetaNetX MNXR121825